SRR9220299.asm1 (Gibbons-Lab/2021_microbiome_course_data): Nicotinate and nicotinamide metabolism
Organism: an organism or community that the file does not name
3 reactions and 2 genes.
The model file names no subsystems; reactions are grouped by the subsystem or pathway that their identifiers have in BiGG, VMH, KEGG or MetaCyc, so a group may be only a fragment of its pathway.

1. L-aspartate oxidase (ASPO2), EC 1.4.1.21
   L-Aspartate + NAD+ → 2 H+ + Iminoaspartate + NADH  (cytosol)
   Genes: k141_205_94
   Rhea 42440, 42441; KEGG R07410; MetaNetX MNXR96089

2. L-aspartate oxidase (ASPO2y), EC 1.4.1.21
   L-Aspartate + NADP+ → 2 H+ + Iminoaspartate + NADPH  (cytosol)
   Genes: k141_205_94
   Rhea 42444, 42445; KEGG R07407; MetaNetX MNXR96090

3. NAPRTase (rev) (NAPRT), EC 2.4.2.11
   H+ + Nicotinate + 5-Phospho-alpha-D-ribose 1-diphosphate ⇌ Nicotinate D-ribonucleotide + Diphosphate  (cytosol)
   Genes: k141_243_140
   Rhea 13393, 13394; MetaNetX MNXR101910